bin_38 (msysbio/microbetag): genome-scale metabolic model of an organism or community that the file does not name
File bin_38.xml in the GitHub repository msysbio/microbetag.

The model has 1145 reactions, 1123 metabolites and 764 genes. Metabolites by compartment: cytosol 1056, extracellular space 67.
The model file names no subsystems; reactions are grouped by the subsystem or pathway that their identifiers have in BiGG, VMH, KEGG or MetaCyc, so a group may be only a fragment of its pathway.

Subsystems (reactions, genes):
- Reactions with no subsystem: 261, 212
- Transport: 85, 92
- Exchange and demand reactions: 70, 0
- Purine metabolism: 58, 39
- Pyrimidine metabolism: 40, 30
- Fatty acid biosynthesis: 28, 16
- Porphyrin and chlorophyll metabolism: 25, 21
- Glycine, serine and threonine metabolism: 23, 28
- Cysteine and methionine metabolism: 23, 24
- Valine, leucine and isoleucine degradation: 22, 15
- Arginine and proline metabolism: 22, 26
- Fatty acid elongation: 19, 7
- Phenylalanine, tyrosine and tryptophan biosynthesis: 19, 17
- Lipopolysaccharide biosynthesis: 19, 15
- Glycolysis / Gluconeogenesis: 16, 18
- Histidine metabolism: 16, 14
- Ubiquinone and other terpenoid-quinone biosynthesis: 16, 10
- Pantothenate and CoA biosynthesis: 15, 8
- Alanine, aspartate and glutamate metabolism: 15, 22
- Nicotinate and nicotinamide metabolism: 15, 17
- Folate biosynthesis: 14, 12
- Valine, leucine and isoleucine biosynthesis: 13, 10
- Pentose phosphate pathway: 13, 17
- Fatty Acid Degradation: 12, 9
- Lysine biosynthesis: 12, 11
- Citrate cycle (TCA cycle): 11, 12
- Terpenoid backbone biosynthesis: 11, 7
- Riboflavin metabolism: 10, 6
- Pyruvate metabolism: 10, 12
- Amino sugar and nucleotide sugar metabolism: 10, 13
- Vitamin B6 metabolism: 9, 6
- Glyoxylate and dicarboxylate metabolism: 9, 11
- One carbon pool by folate: 8, 8
- biotin biosynthesis I: 8, 11
- Peptidoglycan biosynthesis: 7, 5
- Phenylalanine metabolism: 7, 11
- Thiamine metabolism: 7, 5
- Tryptophan metabolism: 7, 6
- Propanoate metabolism: 7, 8
- Biotin metabolism: 7, 5
- molybdenum cofactor biosynthesis: 7, 5
- Glutathione metabolism: 6, 16
- Fructose and mannose metabolism: 6, 6
- Streptomycin biosynthesis: 6, 7
- superpathway of chorismate metabolism: 6, 3
- Methane metabolism: 5, 4
- Starch and sucrose metabolism: 4, 4
- Nitrogen metabolism: 4, 2
- Pentose and glucuronate interconversions: 3, 3
- Glycerophospholipid metabolism: 3, 2
- Sulfur metabolism: 3, 6
- Synthesis and degradation of ketone bodies: 3, 4
- beta-Alanine metabolism: 3, 3
- ubiquinol-8 biosynthesis (eukaryotic): 3, 0
- superpathway of branched chain amino acid biosynthesis: 3, 0
- glycine biosynthesis II: 3, 0
- Inositol phosphate metabolism: 2, 1
- Tyrosine metabolism: 2, 3
- Butanoate metabolism: 2, 2
- Carbon fixation in photosynthetic organisms: 2, 2
- Aminobenzoate degradation: 2, 3
- Carbon fixation pathways in prokaryotes: 2, 3
- Benzoate degradation: 2, 3
- Lysine degradation: 2, 1
- Geraniol degradation: 2, 2
- Galactose metabolism: 2, 2
- Lipid A-core biosynthesis (E. coli K-12): 2, 1
- D-Glutamine and D-glutamate metabolism: 2, 2
- ATP biosynthesis: 2, 9
- adenosylcobalamin biosynthesis II (aerobic): 2, 1
- D-Alanine metabolism: 2, 2
- aerobic respiration I (cytochrome c): 2, 5
- long-chain fatty acid activation: 2, 1
- Glycerolipid metabolism: 2, 3
- bis(guanylyl molybdenum cofactor) biosynthesis: 2, 1
- S-methyl-5'-thioadenosine degradation III: 2, 2
- superpathway of (Kdo)2-lipid A biosynthesis: 1, 1
- (aminomethyl)phosphonate degradation: 1, 1
- 2-deoxy-D-glucose 6-phosphate degradation: 1, 1
- sporopollenin precursors biosynthesis: 1, 1
- Cyanoamino acid metabolism: 1, 4
- L-lysine biosynthesis I: 1, 2
- superpathway of phospholipid biosynthesis I (bacteria): 1, 1
- superoxide radicals degradation: 1, 4
- Aminoacyl-tRNA biosynthesis: 1, 1
- rubber biosynthesis: 1, 1
- formaldehyde oxidation II (glutathione-dependent): 1, 1
- heterolactic fermentation: 1, 1
- superpathway of methylglyoxal degradation: 1, 1
- vancomycin resistance I: 1, 1
- Biosynthesis of unsaturated fatty acids: 1, 1
- ophiobolin F biosynthesis: 1, 1
- ketogluconate metabolism: 1, 1
- Styrene degradation: 1, 2
- trehalose biosynthesis I: 1, 1
- superpathway of histidine, purine, and pyrimidine biosynthesis: 1, 1
- 9-decynoate biosynthesis: 1, 3
- muropeptide degradation: 1, 2
- superpathway of purine nucleotides de novo biosynthesis II: 1, 1
- pentose phosphate pathway (oxidative branch) I: 1, 1
- beta-alanine biosynthesis II: 1, 1
- thiamine diphosphate biosynthesis I (E. coli): 1, 1
- thiazole biosynthesis II (aerobic bacteria): 1, 1
- biotin biosynthesis II: 1, 1
- guanylyl molybdenum cofactor biosynthesis: 1, 1
- pyruvate fermentation to acetate and lactate I: 1, 3
- superpathway of carotenoid biosynthesis in plants: 1, 1
- methylerythritol phosphate pathway I: 1, 1
- cyanophycin metabolism: 1, 1
- lipoate biosynthesis and incorporation III (Bacillus): 1, 1
- L-lysine degradation VII: 1, 0
- pyridoxal 5'-phosphate biosynthesis II: 1, 0
- L-histidine degradation V: 1, 0
- superpathway of pentose and pentitol degradation: 1, 0

Biomass reaction biomass: 0.00280616 Mn2+ + 0.0250106 core oligosaccharide lipid A + 0.00280616 Ca2+ + 0.0311453 Stearoylcardiolipin (B. subtilis) + 0.00280616 Cl- + 0.00280616 Calomide + 0.00280616 Tetrahydrofolate + 0.00280616 Ubiquinone-8 + 0.00280616 Heme + 0.00280616 Fe2+ + 0.0250106 Peptidoglycan polymer (n subunits) + 0.00280616 Menaquinone 8 + 0.00280616 Riboflavin + 0.00280616 NAD + 0.00280616 Siroheme + 40.1102 ATP + 0.219088 L-Glutamate + 0.0908319 UTP + 0.00280616 FMN + 0.00280616 Spermidine + 0.00280616 CoA + 0.0311453 phosphatidylethanolamine dioctadecanoyl + 0.0311453 Phosphatidylglycerol dioctadecanoyl + 0.00280616 Sulfate + 0.427934 L-Alanine + DNA replication + 0.00280616 Zn2+ + 0.211073 L-Threonine + 0.00280616 10-Formyltetrahydrofolate + 0.00280616 Pyridoxal phosphate + 0.00280616 BIOT + 0.00280616 ACP + 0.246697 L-Arginine + 0.00280616 S-Adenosyl-L-methionine + 0.0157642 TTP + Protein biosynthesis + 0.135407 GTP + 0.375389 L-Leucine + 0.00280616 GSH + 0.00280616 Co2+ + 0.00280616 Cu2+ + 0.200831 L-Aspartate + 0.184355 L-Proline + 0.0841036 CTP + 0.00280616 2-Demethylmenaquinone 8 + 0.241799 L-Isoleucine + 0.219088 L-Glutamine + 0.00280616 NADP + 0.00280616 5-Methyltetrahydrofolate + 0.50987 Glycine + 0.154519 L-Phenylalanine + RNA transcription + 0.00280616 Putrescine + 0.0162769 dCTP + 0.200831 L-Asparagine + 0.127801 L-Methionine + 0.00280616 UDP-N-acetylglucosamine + 0.0157642 dATP + 0.352233 L-Valine + 0.0250106 Bactoprenyl diphosphate + 0.120677 L-Tyrosine + 0.0472019 L-Tryptophan + 0.0162769 dGTP + 0.00280616 fe3 + 0.0761465 L-Cysteine + 0.00280616 TPP + 0.0792636 L-Histidine + 35.5403 H2O + 0.00280616 FAD + 0.179456 L-Serine + 0.00280616 K+ + 0.285438 L-Lysine + 0.00280616 Mg => 0.00280616 apo-ACP + Biomass + 40 ADP + 40 H+ + 0.4846 PPi + 39.9972 Phosphate + 0.00280616 Dimethylbenzimidazole + 0.0250106 Peptidoglycan polymer (n-1 subunits) + 0.00280616 Cobinamide